# Aminoacyl-tRNA biosynthesis - Paenibacillus sp. FSL R5-0345
KEGG pathway paef00970
Organism: Paenibacillus sp. FSL R5-0345 (Prokaryotes > Bacteria > Bacilli > Paenibacillus)
The steps and any description are KEGG's general ones. This genome's genes are matched to them by orthology.
Class: Genetic Information Processing > Translation

Reactions:
* L-Tyrosine => L-Tyrosyl-tRNA(Tyr). ATP + L-Tyrosine + tRNA(Tyr) <=> AMP + Diphosphate + L-Tyrosyl-tRNA(Tyr) (R02918, EC 6.1.1.1). Catalysed by tyrosyl-tRNA synthetase: R50345_17705.
* L-Alanine => L-Alanyl-tRNA. ATP + L-Alanine + tRNA(Ala) <=> AMP + Diphosphate + L-Alanyl-tRNA (R03038, EC 6.1.1.7). Catalysed by alanyl-tRNA synthetase: alaS (R50345_08010), R50345_14550.
* L-Arginine => L-Arginyl-tRNA(Arg). ATP + L-Arginine + tRNA(Arg) <=> AMP + Diphosphate + L-Arginyl-tRNA(Arg) (R03646, EC 6.1.1.19). Catalysed by arginyl-tRNA synthetase: argS (R50345_00605), R50345_24595.
* L-Asparagine => L-Asparaginyl-tRNA(Asn). ATP + L-Asparagine + tRNA(Asn) <=> AMP + Diphosphate + L-Asparaginyl-tRNA(Asn) (R03648, EC 6.1.1.22). Catalysed by asparaginyl-tRNA synthetase: R50345_20535.
* L-Asparaginyl-tRNA(Asn) => L-Aspartyl-tRNA(Asn). L-Asparaginyl-tRNA(Asn) + L-Glutamate + Orthophosphate + ADP <=> L-Aspartyl-tRNA(Asn) + L-Glutamine + ATP + H2O (R04212, EC 6.3.5.6). Catalysed by aspartyl-tRNA(Asn)/glutamyl-tRNA(Gln) amidotransferase subunit A: gatA (R50345_26495); aspartyl-tRNA(Asn)/glutamyl-tRNA(Gln) amidotransferase subunit B: R50345_26490; aspartyl-tRNA(Asn)/glutamyl-tRNA(Gln) amidotransferase subunit C: R50345_26500.
* L-Cysteine => L-Cysteinyl-tRNA(Cys). ATP + L-Cysteine + tRNA(Cys) <=> AMP + Diphosphate + L-Cysteinyl-tRNA(Cys) (R03650, EC 6.1.1.16). Catalysed by cysteinyl-tRNA synthetase: R50345_28015.
* L-Glutamate => L-Glutamyl-tRNA(Gln). ATP + L-Glutamate + tRNA(Gln) <=> AMP + Diphosphate + L-Glutamyl-tRNA(Gln) (R03651, EC 6.1.1.24). Catalysed by nondiscriminating glutamyl-tRNA synthetase: R50345_28025.
* L-Glutamine => Glutaminyl-tRNA. ATP + L-Glutamine + tRNA(Gln) <=> AMP + Diphosphate + Glutaminyl-tRNA (R03652, EC 6.1.1.18). Catalysed by glutaminyl-tRNA synthetase: R50345_28990, R50345_26995.
* Glutaminyl-tRNA => L-Glutamyl-tRNA(Gln). Glutaminyl-tRNA + L-Glutamate + Orthophosphate + ADP <=> L-Glutamyl-tRNA(Gln) + L-Glutamine + ATP + H2O (R03905, EC 6.3.5.7). Catalysed by aspartyl-tRNA(Asn)/glutamyl-tRNA(Gln) amidotransferase subunit A: gatA; aspartyl-tRNA(Asn)/glutamyl-tRNA(Gln) amidotransferase subunit B: R50345_26490; aspartyl-tRNA(Asn)/glutamyl-tRNA(Gln) amidotransferase subunit C: R50345_26500.
* Glycine => Glycyl-tRNA(Gly). ATP + Glycine + tRNA(Gly) <=> AMP + Diphosphate + Glycyl-tRNA(Gly) (R03654, EC 6.1.1.14). Catalysed by glycyl-tRNA synthetase alpha chain: R50345_23315; glycyl-tRNA synthetase beta chain: R50345_23310.
* L-Histidine => L-Histidyl-tRNA(His). ATP + L-Histidine + tRNA(His) <=> AMP + Diphosphate + L-Histidyl-tRNA(His) (R03655, EC 6.1.1.21). Catalysed by histidyl-tRNA synthetase: R50345_23840, R50345_10455.
* L-Isoleucine => L-Isoleucyl-tRNA(Ile). ATP + L-Isoleucine + tRNA(Ile) <=> AMP + Diphosphate + L-Isoleucyl-tRNA(Ile) (R03656, EC 6.1.1.5). Catalysed by isoleucyl-tRNA synthetase: R50345_22995.
* L-Leucine => L-Leucyl-tRNA. ATP + L-Leucine + tRNA(Leu) <=> AMP + Diphosphate + L-Leucyl-tRNA (R03657, EC 6.1.1.4). Catalysed by leucyl-tRNA synthetase: R50345_23715.
* L-Lysine => L-Lysyl-tRNA. ATP + L-Lysine + tRNA(Lys) <=> AMP + Diphosphate + L-Lysyl-tRNA (R03658, EC 6.1.1.6). Catalysed by lysyl-tRNA synthetase, class II: R50345_00445.
* L-Methionine => L-Methionyl-tRNA. ATP + L-Methionine + tRNA(Met) <=> AMP + Diphosphate + L-Methionyl-tRNA (R03659, EC 6.1.1.10). Catalysed by methionyl-tRNA synthetase: R50345_21705, R50345_18400.
* L-Methionyl-tRNA + 10-Formyltetrahydrofolate <=> Tetrahydrofolate + N-Formylmethionyl-tRNA (R03940, EC 2.1.2.9). Catalysed by methionyl-tRNA formyltransferase: R50345_12570.
* L-Phenylalanine => L-Phenylalanyl-tRNA(Phe). ATP + L-Phenylalanine + tRNA(Phe) <=> AMP + Diphosphate + L-Phenylalanyl-tRNA(Phe) (R03660, EC 6.1.1.20). Catalysed by phenylalanyl-tRNA synthetase alpha chain: pheS (R50345_08310); phenylalanyl-tRNA synthetase beta chain: R50345_08315.
* L-Proline => L-Prolyl-tRNA(Pro). ATP + L-Proline + tRNA(Pro) <=> AMP + Diphosphate + L-Prolyl-tRNA(Pro) (R03661, EC 6.1.1.15). Catalysed by prolyl-tRNA synthetase: R50345_16895, R50345_18645.
* L-Serine => L-Seryl-tRNA(Ser). ATP + L-Serine + tRNA(Ser) <=> AMP + Diphosphate + L-Seryl-tRNA(Ser) (R03662, EC 6.1.1.11). Catalysed by seryl-tRNA synthetase: R50345_00485, R50345_02290.
* L-Threonine => L-Threonyl-tRNA(Thr). ATP + L-Threonine + tRNA(Thr) <=> AMP + Diphosphate + L-Threonyl-tRNA(Thr) (R03663, EC 6.1.1.3). Catalysed by threonyl-tRNA synthetase: R50345_08560, R50345_12720.
* L-Tryptophan => L-Tryptophanyl-tRNA(Trp). ATP + L-Tryptophan + tRNA(Trp) <=> AMP + Diphosphate + L-Tryptophanyl-tRNA(Trp) (R03664, EC 6.1.1.2). Catalysed by tryptophanyl-tRNA synthetase: R50345_25790, R50345_13105.
* L-Valine => L-Valyl-tRNA(Val). ATP + L-Valine + tRNA(Val) <=> AMP + Diphosphate + L-Valyl-tRNA(Val) (R03665, EC 6.1.1.9). Catalysed by valyl-tRNA synthetase: valS (R50345_24315).
* L-Aspartate => L-Aspartyl-tRNA(Asp). tRNA(Asp) + L-Aspartate + ATP <=> L-Aspartyl-tRNA(Asp) + Diphosphate + AMP (R05577, EC 6.1.1.12). Catalysed by aspartyl-tRNA synthetase: R50345_23835.
* L-Glutamate => L-Glutamyl-tRNA(Glu). tRNA(Glu) + L-Glutamate + ATP <=> L-Glutamyl-tRNA(Glu) + Diphosphate + AMP (R05578, EC 6.1.1.24). Catalysed by nondiscriminating glutamyl-tRNA synthetase: R50345_28025.
* L-Serine => L-Seryl-tRNA(Sec). ATP + L-Serine + tRNA(Sec) <=> AMP + Diphosphate + L-Seryl-tRNA(Sec) (R08218, EC 6.1.1.11). Catalysed by seryl-tRNA synthetase: R50345_00485, R50345_02290.
* L-Seryl-tRNA(Sec) => L-Selenocysteinyl-tRNA(Sec). L-Seryl-tRNA(Sec) + Selenophosphoric acid <=> L-Selenocysteinyl-tRNA(Sec) + Orthophosphate (R08219, EC 2.9.1.1). Catalysed by L-seryl-tRNA(Ser) seleniumtransferase: R50345_24820.

Other genes on the map:
* R50345_00710: tRNA-Ala [K14218]
* R50345_28100: tRNA-Ala [K14218]
* R50345_27680: tRNA-Ala [K14218]
* R50345_09735: tRNA-Ala [K14218]
* R50345_03965: tRNA-Arg [K14219]
* R50345_24090: tRNA-Arg [K14219]
* R50345_27625: tRNA-Arg [K14219]
* R50345_00945: tRNA-Arg [K14219]
* R50345_24505: tRNA-Arg [K14219]
* R50345_24625: tRNA-Arg [K14219]
* R50345_03910: tRNA-Asn [K14220]
* R50345_27665: tRNA-Asn [K14220]
* R50345_26445: tRNA-Asn [K14220]
* R50345_05695: tRNA-Asn [K14220]
* R50345_00740: tRNA-Asp [K14221]
* R50345_24105: tRNA-Asp [K14221]
* R50345_26420: tRNA-Asp [K14221]
* R50345_03940: tRNA-Asp [K14221]
* R50345_26375: tRNA-Cys [K14222]
* R50345_03945: tRNA-Gln [K14223]
* R50345_26385: tRNA-Gln [K14223]
* R50345_27645: tRNA-Gln [K14223]
* R50345_03920: tRNA-Glu [K14224]
* R50345_24120: tRNA-Glu [K14224]
* R50345_26435: tRNA-Glu [K14224]
* R50345_05770: tRNA-Glu [K14224]
* R50345_27655: tRNA-Glu [K14224]
* R50345_24095: tRNA-Gly [K14225]
* R50345_26380: tRNA-Gly [K14225]
* R50345_03960: tRNA-Gly [K14225]
* R50345_27630: tRNA-Gly [K14225]
* R50345_06940: tRNA-Gly [K14225]
* R50345_27615: tRNA-Gly [K14225]
* R50345_03975: tRNA-Gly [K14225]
* R50345_26390: tRNA-His [K14226]
* R50345_26395: tRNA-His [K14226]
* R50345_00705: tRNA-Ile [K14227]
* R50345_27685: tRNA-Ile [K14227]
* R50345_03905: tRNA-Ile [K14227]
* R50345_22775: tRNA-Leu [K14228]
* R50345_03955: tRNA-Leu [K14228]
* R50345_27635: tRNA-Leu [K14228]
* R50345_05775: tRNA-Leu [K14228]
* R50345_05790: tRNA-Leu [K14228]
* R50345_01160: tRNA-Leu [K14228]
* R50345_10490: tRNA-Leu [K14228]
* R50345_11005: tRNA-Leu [K14228]
* R50345_24085: tRNA-Leu [K14228]
* R50345_26370: tRNA-Leu [K14228]
* R50345_22630: tRNA-Leu [K14228]
* R50345_09740: tRNA-Lys [K14229]
* R50345_24080: tRNA-Lys [K14229]
* R50345_03950: tRNA-Lys [K14229]
* R50345_27640: tRNA-Lys [K14229]
* R50345_24100: tRNA-Lys [K14229]
* R50345_00755: tRNA-Lys [K14229]
* R50345_22910: tRNA-Met [K14230]
* R50345_03930: tRNA-Met [K14230]
* R50345_26425: tRNA-Met [K14230]
* R50345_22915: tRNA-Met [K14230]
* R50345_24110: tRNA-Met [K14230]
* R50345_03935: tRNA-Met [K14230]
* R50345_00725: tRNA-Met [K14230]
* R50345_00745: tRNA-Phe [K14231]
* R50345_26415: tRNA-Phe [K14231]
* R50345_14670: tRNA-Phe [K14231]
* R50345_14665: tRNA-Phe [K14231]
* R50345_03970: tRNA-Pro [K14232]
* R50345_27620: tRNA-Pro [K14232]
* R50345_27610: tRNA-Pro [K14232]
* R50345_00490: tRNA-Ser [K14233]
* R50345_00720: tRNA-Ser [K14233]
* R50345_05700: tRNA-Ser [K14233]
* R50345_03915: tRNA-Ser [K14233]
* R50345_26440: tRNA-Ser [K14233]
* R50345_30735: tRNA-Ser [K14233]
* R50345_00735: tRNA-Thr [K14234]
* R50345_26410: tRNA-Thr [K14234]
* R50345_02325: tRNA-Thr [K14234]
* R50345_27660: tRNA-Thr [K14234]
* R50345_26400: tRNA-Trp [K14235]
* R50345_00750: tRNA-Tyr [K14236]
* R50345_26405: tRNA-Tyr [K14236]
* R50345_00730: tRNA-Val [K14237]
* R50345_27650: tRNA-Val [K14237]
* R50345_26430: tRNA-Val [K14237]
* R50345_24115: tRNA-Val [K14237]
* R50345_03925: tRNA-Val [K14237]
* R50345_12250: tRNA-Val [K14237]
